Pathway: Pyruvate metabolism - Agrobacterium sp. 13-2099-1-2
KEGG pathway agrz00620
Organism: Agrobacterium sp. 13-2099-1-2 (Prokaryotes > Bacteria > Alphaproteobacteria > Agrobacterium)
Derived from the reference map by orthology, which does not show that the pathway is active here.
Class: Metabolism > Carbohydrate metabolism

[Pyruvate oxidation, pyruvate => acetyl-CoA (module M00307, complete in this genome)]
Step 1: Pyruvate + Thiamin diphosphate => 2-(alpha-Hydroxyethyl)thiamine diphosphate. Pyruvate + Thiamin diphosphate <=> 2-(alpha-Hydroxyethyl)thiamine diphosphate + CO2 (R00014, EC 1.2.4.1). Catalysed by pyruvate dehydrogenase E1 component subunit alpha: pdhA (A6U84_05135); pyruvate dehydrogenase E1 component subunit beta: A6U84_05140.
Step 2: 2-(alpha-Hydroxyethyl)thiamine diphosphate + Enzyme N6-(lipoyl)lysine <=> [Dihydrolipoyllysine-residue acetyltransferase] S-acetyldihydrolipoyllysine + Thiamin diphosphate (R03270, EC 1.2.4.1). Catalysed by pyruvate dehydrogenase E1 component subunit alpha: pdhA; pyruvate dehydrogenase E1 component subunit beta: A6U84_05140.
Step 3: [Dihydrolipoyllysine-residue acetyltransferase] S-acetyldihydrolipoyllysine <=> Acetyl-CoA + Enzyme N6-(dihydrolipoyl)lysine. Acetyl-CoA + Enzyme N6-(dihydrolipoyl)lysine <=> CoA + [Dihydrolipoyllysine-residue acetyltransferase] S-acetyldihydrolipoyllysine (R02569, EC 2.3.1.12). Catalysed by pyruvate dehydrogenase E2 component (dihydrolipoyllysine-residue acetyltransferase): A6U84_05145.
  Alternative to steps 1-3: Pyruvate => Acetyl-CoA. Pyruvate + CoA + NAD+ <=> Acetyl-CoA + CO2 + NADH + H+ (R00209, EC 1.2.1.104). Catalysed by pyruvate dehydrogenase E1 component subunit alpha: pdhA; pyruvate dehydrogenase E1 component subunit beta: A6U84_05140; dihydrolipoyl dehydrogenase: lpdA (A6U84_05155), lpdA (A6U84_10990); pyruvate dehydrogenase E2 component (dihydrolipoyllysine-residue acetyltransferase): A6U84_05145.
Step 4: Enzyme N6-(dihydrolipoyl)lysine <=> Enzyme N6-(lipoyl)lysine. Enzyme N6-(dihydrolipoyl)lysine + NAD+ <=> Enzyme N6-(lipoyl)lysine + NADH + H+ (R07618, EC 1.8.1.4). Catalysed by dihydrolipoyl dehydrogenase: lpdA.

[CAM (Crassulacean acid metabolism), light (module M00169, complete in this genome)]
Step 1: (S)-Malate <=> Pyruvate + CO2. (S)-Malate + NADP+ <=> Pyruvate + CO2 + NADPH + H+ (R00216, EC 1.1.1.40). Catalysed by malate dehydrogenase (oxaloacetate-decarboxylating)(NADP+): A6U84_06265, A6U84_15760.
Step 2: Pyruvate <=> Phosphoenolpyruvate. ATP + Pyruvate + Orthophosphate <=> AMP + Phosphoenolpyruvate + Diphosphate (R00206, EC 2.7.9.1). Catalysed by pyruvate, orthophosphate dikinase: ppdK (A6U84_02130).

[Further reactions]
  Oxaloacetate <=> (S)-Malate. (S)-Malate + NAD+ <=> Oxaloacetate + NADH + H+ (R00342, EC 1.1.1.37). Catalysed by malate dehydrogenase: mdh (A6U84_11025).
  Phosphoenolpyruvate => Pyruvate. ATP + Pyruvate <=> ADP + Phosphoenolpyruvate (R00200, EC 2.7.1.40). Catalysed by pyruvate kinase: pyk (A6U84_17490).
  Acetate <=> Acetyl adenylate. ATP + Acetate <=> Diphosphate + Acetyl adenylate (R00316, EC 6.2.1.1). Catalysed by acetyl-CoA synthetase: acs (A6U84_11545).
  Acetyl adenylate <=> Acetyl-CoA. Acetyl adenylate + CoA <=> AMP + Acetyl-CoA (R00236, EC 6.2.1.1). Catalysed by acetyl-CoA synthetase: acs.
  Acetyl-CoA => Acetoacetyl-CoA. 2 Acetyl-CoA <=> CoA + Acetoacetyl-CoA (R00238, EC 2.3.1.9). Catalysed by acetyl-CoA C-acetyltransferase: A6U84_00670, A6U84_11660, A6U84_13640, A6U84_16385.
  Acetyl-CoA => (S)-Malate. (S)-Malate + CoA <=> Acetyl-CoA + H2O + Glyoxylate (R00472, EC 2.3.3.9). Catalysed by malate synthase: A6U84_12225.
  Pyruvate => Oxaloacetate. ATP + Pyruvate + HCO3- <=> ADP + Orthophosphate + Oxaloacetate (R00344, EC 6.4.1.1). Catalysed by pyruvate carboxylase: pyc (A6U84_11465).
  Acetate <=> Acetyl-CoA. Succinyl-CoA + Acetate <=> Acetyl-CoA + Succinate (R10343, EC 2.8.3.18). Catalysed by succinyl-CoA:acetate CoA-transferase: A6U84_00355.
  Acetyl-CoA => Malonyl-CoA. ATP + Acetyl-CoA + HCO3- <=> ADP + Orthophosphate + Malonyl-CoA (R00742, EC 6.4.1.2). Catalysed by acetyl-CoA carboxylase, biotin carboxylase subunit: accC (A6U84_04805), A6U84_18310; acetyl-CoA carboxylase carboxyl transferase subunit alpha: A6U84_17100; acetyl-CoA carboxylase carboxyl transferase subunit beta: accD (A6U84_12090); acetyl-CoA carboxylase biotin carboxyl carrier protein: accB (A6U84_04810); acetyl-CoA/propionyl-CoA/long-chain acyl-CoA carboxylase, biotin carboxylase, biotin carboxyl carrier protein: A6U84_18160.
  Acetyl-CoA => alpha-Isopropylmalate. alpha-Isopropylmalate + CoA <=> Acetyl-CoA + 3-Methyl-2-oxobutanoic acid + H2O (R01213, EC 2.3.3.13). Catalysed by 2-isopropylmalate synthase: leuA (A6U84_09090).
  (R)-Lactate => Pyruvate. (R)-Lactate + 2 Ferricytochrome c <=> Pyruvate + 2 Ferrocytochrome c + 2 H+ (R00197, EC 1.1.2.4). Catalysed by D-lactate dehydrogenase (cytochrome): A6U84_08090.
  Oxaloacetate <=> Phosphoenolpyruvate. ATP + Oxaloacetate <=> ADP + Phosphoenolpyruvate + CO2 (R00341, EC 4.1.1.49). Catalysed by phosphoenolpyruvate carboxykinase (ATP): A6U84_12160.
  Phosphoenolpyruvate => Pyruvate. Nucleoside triphosphate + Pyruvate <=> NDP + Phosphoenolpyruvate (R02320, EC 2.7.1.40). Catalysed by pyruvate kinase: pyk.
  (S)-Malate <=> Fumarate. (S)-Malate <=> Fumarate + H2O (R01082, EC 4.2.1.2). Catalysed by fumarate hydratase, class II: fumC (A6U84_06115).
  (S)-Malate <=> Oxaloacetate. (S)-Malate + FAD <=> Oxaloacetate + FADH2 (R01257, EC 1.1.5.4). Catalysed by malate dehydrogenase (quinone): mqo (A6U84_02165).
  Ethanol <=> Acetaldehyde. Ethanol + NADP+ <=> Acetaldehyde + NADPH + H+ (R00746, EC 1.1.1.2). Catalysed by alcohol dehydrogenase (NADP+): A6U84_05860, A6U84_07910.
  Acetaldehyde <=> Acetate. Acetaldehyde + NAD+ + H2O <=> Acetate + NADH + H+ (R00710, EC 1.2.1.3). Catalysed by aldehyde dehydrogenase (NAD+): A6U84_16030, A6U84_25050.
  Acetaldehyde <=> Acetate. Acetaldehyde + NADP+ + H2O <=> Acetate + NADPH + H+ (R00711, EC 1.2.1.-). Catalysed by aldehyde dehydrogenase: A6U84_08885.
  Ethanol <=> Acetaldehyde. Ethanol + NAD+ <=> Acetaldehyde + NADH + H+ (R00754, EC 1.1.1.1). Catalysed by S-(hydroxymethyl)glutathione dehydrogenase / alcohol dehydrogenase: A6U84_06365, A6U84_23060; alcohol dehydrogenase, propanol-preferring: adhP (A6U84_01260), A6U84_08550.
  (R)-S-Lactoylglutathione => (R)-Lactate. (R)-S-Lactoylglutathione + H2O <=> Glutathione + (R)-Lactate (R01736, EC 3.1.2.6). Catalysed by hydroxyacylglutathione hydrolase: A6U84_08785, gloB (A6U84_17025).
  (R)-Lactaldehyde <=> Methylglyoxal. (R)-Lactaldehyde + NAD+ <=> Methylglyoxal + NADH + H+ (R02527, EC 1.1.1.79). Catalysed by glyoxylate/hydroxypyruvate reductase: A6U84_16020, A6U84_18935.
  (R)-S-Lactoylglutathione <=> Methylglyoxal. (R)-S-Lactoylglutathione <=> Glutathione + Methylglyoxal (R02530, EC 4.4.1.5). Catalysed by lactoylglutathione lyase: A6U84_07005, A6U84_09990.

[Other genes on the map]
  A6U84_09345: alpha-hydroxy-acid oxidizing protein [K29125; EC 1.1.5.15]
  A6U84_17950: alpha-hydroxy-acid oxidizing protein [K29125; EC 1.1.5.15]

[Modules complete in this genome]
  Pyruvate oxidation, pyruvate => acetyl-CoA (M00307)
  CAM (Crassulacean acid metabolism), light (M00169)
